bin35.mdl (vicru93/Community-scale-metabolic-modelling-in-AD): Exchange and demand reactions
Organism: an organism or community that the file does not name
78 reactions.

Boundary reactions, extracellular space, both ways: O2; L-Glutamate; CO2; Succinate; ala-L-glu-L; H2O; Heme; Methanol; Enterobactin; Ethanol; Zn2+; Fe2+; H+; gly-asn-L; ala-L-asp-L; CoA; ABEE; L-Lysine; Mg; PPi; L-Proline; Gly-Tyr; Methane; (R)-1,2-Propanediol; L-Tyrosine; (CH3)2NH; Molybdate; L-Tryptophan; fe3; Glycolaldehyde; BET; Ala-Gln; Chorismate; Cd2+; K+; met-L-ala-L; H2; Acetate; Formate; Hg2+; Na+; Cys-Gly; Methanamine; Fe-enterochlin; Gly-Leu; Gly-Cys; D-Lactate; Ala-Leu; Gly-Gln; H2S; Sulfite; Cl-; ala-L-Thr-L; Phosphate; Pb; L-alanylglycine; Co2+; Cu2+; gly-pro-L; L-Glutamine; MTTL; Tetrathionate; NH3; Ni2+; Pyruvate; Gly-Met; Ala-His; Acetaldehyde; gly-asp-L; BIOT; gly-glu-L; N2; L-Aspartate; Gly-Phe; tungstate.
Boundary reactions, cytosol, leaves the system: S-Adenosyl-4-methylthio-2-oxobutanoate; Biomass; glycogen(n-1).